filtered-Reactions.tbl (DriesClose/Validation-PaRMMoSaHN): TCA cycle II (plants and fungi)
Organism: an organism or community that the file does not name
14 reactions and 3 genes.

- L-Malate ⇌ H2O + Fumarate in the cytosol. (S)-malate hydro-lyase (fumarate-forming) (EC 4.2.1.2), encoded by KMAKEL_05965.
- Fumarate + Menaquinol 8 → Succinate + Menaquinone 8 in the cytosol. fumarate reductase (EC 1.3.5.4), encoded by KMAKEL_16890.
- Succinate + Ubiquinone-8 → Fumarate + Ubiquinol-8 in the cytosol. fumarate reductase complex (i.e. FRD, involved in anaerobic respiration, repressed in aerobic respiration) (EC 1.3.5.1), encoded by KMAKEL_16890.
- Fumarate + 2-Demethylmenaquinol 8 → Succinate + 2-Demethylmenaquinone 8 in the cytosol. fumarate reductase (EC 1.3.5.4), encoded by KMAKEL_16890.
- Succinate + Ubiquinone-6 → Fumarate + Ubiquinol-6 in the cytosol. Succinic dehydrogenase (EC 1.3.5.1), encoded by KMAKEL_16890.
- Fumarate [cytosol] + mql7 [extracellular space] ⇌ Succinate [cytosol] + Menaquinone 7 [extracellular space]. succinate dehydrogenase (menaquinol 7:0 proton) (EC 1.3.5.4), encoded by KMAKEL_16890.
- Fumarate [cytosol] + methymenaquinol 7 [extracellular space] → Succinate [cytosol] + methylmenaquinone 7 [extracellular space]. succinate dehydrogenase (methylmenaquinol 7: 0proton) (EC 1.3.5.4), encoded by KMAKEL_16890.
- Citrate ⇌ Isocitrate in the cytosol. citrate hydroxymutase (EC 4.2.1.3, 4.2.1.4), encoded by KMAKEL_11535.
- Isocitrate ⇌ H2O + cis-Aconitate in the cytosol. isocitrate hydro-lyase (cis-aconitate-forming) (EC 4.2.1.3, 4.2.1.4), encoded by KMAKEL_11535.
- Citrate ⇌ H2O + cis-Aconitate in the cytosol. citrate hydro-lyase (cis-aconitate-forming) (EC 4.2.1.3, 4.2.1.4), encoded by KMAKEL_11535.
- D-threo-Isocitric acid ⇌ H2O + cis-Aconitate in the cytosol. isocitrate hydro-lyase (cis-aconitate-forming) (EC 4.2.1.3, 4.2.1.4), encoded by KMAKEL_11535.
- D-erythro-Isocitric acid ⇌ H2O + cis-Aconitate in the cytosol. isocitrate hydro-lyase (cis-aconitate-forming) (EC 4.2.1.3, 4.2.1.4), encoded by KMAKEL_11535.
- Citrate ⇌ D-threo-Isocitric acid in the cytosol. citrate hydroxymutase (EC 4.2.1.3, 4.2.1.4), encoded by KMAKEL_11535.
- Citrate ⇌ D-erythro-Isocitric acid in the cytosol. citrate hydroxymutase (EC 4.2.1.3, 4.2.1.4), encoded by KMAKEL_11535.